Transport, extracellular in Enterococcus faecalis R712 (part 2 of 2)
Subsystem of AGORA2 Enterococcus faecalis R712, a genome-scale metabolic model of Enterococcus faecalis R712, version 2.01. It holds 176 reactions and 206 genes.

reaction | equation | compartment | EC | gene rule | PMID
GLYMETabc: Glycyl-L-methionine transport via ABC system | ATP [cytosol] + Glycyl-L-methionine [extracellular space] + H2O [cytosol] => ADP [cytosol] + Glycyl-L-methionine [cytosol] + H+ [cytosol] + phosphate [cytosol] | several | - | (HMPREF9377_RS17775 or HMPREF9377_RS11730) or (HMPREF9377_RS11720 or HMPREF9377_RS17765) or (HMPREF9377_RS17780 or HMPREF9377_RS11725) or (HMPREF9377_RS11705 or HMPREF9377_RS12700 or HMPREF9377_RS10360 or HMPREF9377_RS04435 or HMPREF9377_RS17760 or HMPREF9377_RS14870 or HMPREF9377_RS15360 or HMPREF9377_RS06060 or HMPREF9377_RS07110 or HMPREF9377_RS09950 or HMPREF9377_RS12695 or HMPREF9377_RS12745 or HMPREF9377_RS15010 or HMPREF9377_RS12265) | -
GLYPHEabc: Glycyl-L-phenylalanine transport via ABC system | ATP [cytosol] + Glycylphenylalanine [extracellular space] + H2O [cytosol] => ADP [cytosol] + Glycylphenylalanine [cytosol] + H+ [cytosol] + phosphate [cytosol] | several | - | (HMPREF9377_RS17775 or HMPREF9377_RS11730) or (HMPREF9377_RS11720 or HMPREF9377_RS17765) or (HMPREF9377_RS11725 or HMPREF9377_RS17780) or (HMPREF9377_RS12265 or HMPREF9377_RS09950 or HMPREF9377_RS12695 or HMPREF9377_RS12745 or HMPREF9377_RS15010 or HMPREF9377_RS14870 or HMPREF9377_RS07110 or HMPREF9377_RS06060 or HMPREF9377_RS15360 or HMPREF9377_RS04435 or HMPREF9377_RS17760 or HMPREF9377_RS12700 or HMPREF9377_RS10360 or HMPREF9377_RS11705) | -
GLYPROabc: Glycyl-L-proline transport via ABC system | ATP [cytosol] + Glycylproline [extracellular space] + H2O [cytosol] => ADP [cytosol] + Glycylproline [cytosol] + H+ [cytosol] + phosphate [cytosol] | several | - | (HMPREF9377_RS17775 or HMPREF9377_RS11730) or (HMPREF9377_RS11720 or HMPREF9377_RS17765) or (HMPREF9377_RS17780 or HMPREF9377_RS11725) or (HMPREF9377_RS12700 or HMPREF9377_RS10360 or HMPREF9377_RS11705 or HMPREF9377_RS12265 or HMPREF9377_RS09950 or HMPREF9377_RS12695 or HMPREF9377_RS12745 or HMPREF9377_RS15010 or HMPREF9377_RS14870 or HMPREF9377_RS07110 or HMPREF9377_RS06060 or HMPREF9377_RS15360 or HMPREF9377_RS04435 or HMPREF9377_RS17760) | -
GLYTYRabc: Glycyl-L-tyrosine transport via ABC system | ATP [cytosol] + Glycyl-L-tyrosine [extracellular space] + H2O [cytosol] => ADP [cytosol] + Glycyl-L-tyrosine [cytosol] + H+ [cytosol] + phosphate [cytosol] | several | - | (HMPREF9377_RS11730 or HMPREF9377_RS17775) or (HMPREF9377_RS11720 or HMPREF9377_RS17765) or (HMPREF9377_RS17780 or HMPREF9377_RS11725) or (HMPREF9377_RS12700 or HMPREF9377_RS10360 or HMPREF9377_RS11705 or HMPREF9377_RS12265 or HMPREF9377_RS15010 or HMPREF9377_RS12695 or HMPREF9377_RS12745 or HMPREF9377_RS09950 or HMPREF9377_RS06060 or HMPREF9377_RS07110 or HMPREF9377_RS15360 or HMPREF9377_RS14870 or HMPREF9377_RS17760 or HMPREF9377_RS04435) | -
GLYt2r: Glycine Reversible Transport via Proton Symport | Glycine [extracellular space] + H+ [extracellular space] <=> Glycine [cytosol] + H+ [cytosol] | several | - | 699186.3.1068_7.peg | -
GUAt2: guanine transport in via proton symport | Guanine [extracellular space] + H+ [extracellular space] => Guanine [cytosol] + H+ [cytosol] | several | - | - | -
H2Ot: H2O Transport via Diffusion | H2O [extracellular space] <=> H2O [cytosol] | several | - | - | -
HEMEti: Heme transport via ABC system | ATP [cytosol] + H2O [cytosol] + Protoheme [extracellular space] => ADP [cytosol] + H+ [cytosol] + Protoheme [cytosol] + phosphate [cytosol] | several | 3.6.3.41 | - | -
HG2abc: Mercury (Hg+2) ABC transporter | ATP [cytosol] + H2O [cytosol] + Hg2+ [cytosol] => ADP [cytosol] + H+ [cytosol] + Hg2+ [extracellular space] + phosphate [cytosol] | several | - | HMPREF9377_RS13135 or HMPREF9377_RS16010 or HMPREF9377_RS04990 or HMPREF9377_RS11555 | -
HISt2r: L-histidine reversible transport via proton symport | H+ [extracellular space] + L-histidine [extracellular space] <=> H+ [cytosol] + L-histidine [cytosol] | several | - | - | -
HMPyrABC: Hydroxymethylpyrimidine transport via ABC | 4-Amino-5-hydroxymethyl-2-methylpyrimidine [extracellular space] + ATP [cytosol] + H2O [cytosol] => 4-Amino-5-hydroxymethyl-2-methylpyrimidine [cytosol] + ADP [cytosol] + H+ [cytosol] + phosphate [cytosol] | several | - | 699186.3.2186_29.peg or 699186.3.2187_26.peg | -
HYXNt: Hypoxanthine Transport | Hypoxanthine [extracellular space] <=> Hypoxanthine [cytosol] | several | - | HMPREF9377_RS04020 or HMPREF9377_RS05950 | -
ILEt2r: L-isoleucine reversible transport via proton symport | H+ [extracellular space] + L-isoleucine [extracellular space] <=> H+ [cytosol] + L-isoleucine [cytosol] | several | - | HMPREF9377_RS06570 | -
ILEt4: Transport of L-Isoleucine  via Sodium Symport | L-isoleucine [extracellular space] + Sodium [extracellular space] => L-isoleucine [cytosol] + Sodium [cytosol] | several | - | 699186.3.520_27.peg | -
LACTLt: Lactulose transport via proton symport | H+ [extracellular space] + Lactulose [extracellular space] <=> H+ [cytosol] + Lactulose [cytosol] | several | - | - | -
LCTSabc: lactose transport via ABC system (import) | ATP [cytosol] + H2O [cytosol] + Lactose [extracellular space] => ADP [cytosol] + H+ [cytosol] + Lactose [cytosol] + phosphate [cytosol] | several | - | - | -
LEUt2r: L-leucine reversible transport via proton symport | H+ [extracellular space] + L-leucine [extracellular space] <=> H+ [cytosol] + L-leucine [cytosol] | several | - | HMPREF9377_RS06570 | -
LEUt4: Transport of L-Leucine via Sodium Symport | L-leucine [extracellular space] + Sodium [extracellular space] => L-leucine [cytosol] + Sodium [cytosol] | several | - | 699186.3.520_27.peg | -
LYSt2r: L-lysine reversible transport via proton symport | H+ [extracellular space] + L-lysine [extracellular space] <=> H+ [cytosol] + L-lysine [cytosol] | several | - | 699186.3.516_23_24.peg or 699186.3.516_23_24.peg or 699186.3.517_25.peg | -
L_LACt2r: L-Lactate Reversible Transport via Proton Symport | H+ [extracellular space] + L-lactate [extracellular space] <=> H+ [cytosol] + L-lactate [cytosol] | several | - | - | -
MALTHXabc: maltohexaose transport via ABC system | ATP [cytosol] + H2O [cytosol] + Maltohexaose [extracellular space] => ADP [cytosol] + H+ [cytosol] + Maltohexaose [cytosol] + phosphate [cytosol] | several | - | HMPREF9377_RS08345 or HMPREF9377_RS08350 or HMPREF9377_RS08340 | -
MALTTRabc: Maltotriose transport via ABC system | ATP [cytosol] + H2O [cytosol] + maltotriose [extracellular space] => ADP [cytosol] + H+ [cytosol] + maltotriose [cytosol] + phosphate [cytosol] | several | 3.6.3 | unknown gene and HMPREF9377_RS08340 and HMPREF9377_RS08350 and HMPREF9377_RS08345 | -
MALTabc: maltose transport via ABC system | ATP [cytosol] + H2O [cytosol] + Maltose [extracellular space] => ADP [cytosol] + H+ [cytosol] + Maltose [cytosol] + phosphate [cytosol] | several | 3.6.3.19 | (HMPREF9377_RS11060 and HMPREF9377_RS11065 and HMPREF9377_RS11055) or HMPREF9377_RS11860 or (HMPREF9377_RS08340 and HMPREF9377_RS08350 and HMPREF9377_RS08345) | -
MALTpts: maltose transport via PEP:Pyr PTS | Maltose [extracellular space] + Phosphoenolpyruvate [cytosol] => Maltose 6-phosphate [cytosol] + Pyruvate [cytosol] | several | - | (HMPREF9377_RS04245 or HMPREF9377_RS11955) and HMPREF9377_RS17425 and unknown gene and (HMPREF9377_RS11955 or HMPREF9377_RS04245) | -
MALt2r: L-malate reversible transport via proton symport | H+ [extracellular space] + L-malate [extracellular space] <=> H+ [cytosol] + L-malate [cytosol] | several | - | - | -
MANabc: mannose transport via ABC transporter | ATP [cytosol] + H2O [cytosol] + D-Mannose [extracellular space] => ADP [cytosol] + H+ [cytosol] + D-Mannose [cytosol] + phosphate [cytosol] | several | - | - | -
MANpts: D-mannose transport via PEP:Pyr PTS | D-Mannose [extracellular space] + Phosphoenolpyruvate [cytosol] => D-Mannose 6-phosphate [cytosol] + Pyruvate [cytosol] | several | - | (HMPREF9377_RS04225 or HMPREF9377_RS15825 or HMPREF9377_RS18410) or ((HMPREF9377_RS15840 or HMPREF9377_RS04215) and unknown gene and (HMPREF9377_RS04210 or HMPREF9377_RS16530 or HMPREF9377_RS04215 or HMPREF9377_RS0103480 or HMPREF9377_RS15835) and (HMPREF9377_RS18415 or HMPREF9377_RS04220 or HMPREF9377_RS15830) and HMPREF9377_RS17425) | -
METALAabc: L-methionyl-L-alanine transport via ABC system | ATP [cytosol] + H2O [cytosol] + L-methionyl-L-alanine [extracellular space] => ADP [cytosol] + H+ [cytosol] + L-methionyl-L-alanine [cytosol] + phosphate [cytosol] | several | - | (HMPREF9377_RS17775 or HMPREF9377_RS11730) or (HMPREF9377_RS17765 or HMPREF9377_RS11720) or (HMPREF9377_RS17780 or HMPREF9377_RS11725) or (HMPREF9377_RS11705 or HMPREF9377_RS12700 or HMPREF9377_RS10360 or HMPREF9377_RS17760 or HMPREF9377_RS04435 or HMPREF9377_RS06060 or HMPREF9377_RS15360 or HMPREF9377_RS07110 or HMPREF9377_RS14870 or HMPREF9377_RS12745 or HMPREF9377_RS15010 or HMPREF9377_RS12695 or HMPREF9377_RS09950 or HMPREF9377_RS12265) | -
METDabc: D-methionine transport via ABC system | ATP [cytosol] + H2O [cytosol] + D-Methionine [extracellular space] => ADP [cytosol] + H+ [cytosol] + D-Methionine [cytosol] + phosphate [cytosol] | several | - | (HMPREF9377_RS18065 or WP_002359679.1 or HMPREF9377_RS13565 or HMPREF9377_RS18485) and unknown gene and (HMPREF9377_RS18060 or HMPREF9377_RS13560) | -
METSOX1abc: L-methionine S-oxide transport via ABC system | ATP [cytosol] + H2O [cytosol] + L-Methionine Sulfoxide [extracellular space] => ADP [cytosol] + H+ [cytosol] + L-Methionine Sulfoxide [cytosol] + phosphate [cytosol] | several | - | (HMPREF9377_RS18060 or HMPREF9377_RS13560) and unknown gene and (HMPREF9377_RS18065 or WP_002359679.1 or HMPREF9377_RS13565 or HMPREF9377_RS18485) | -
METSOX2abc: L-methionine R-oxide transport via ABC system | ATP [cytosol] + H2O [cytosol] + L-methionine-R-sulfoxide [extracellular space] => ADP [cytosol] + H+ [cytosol] + L-methionine-R-sulfoxide [cytosol] + phosphate [cytosol] | several | - | (WP_002359679.1 or HMPREF9377_RS18065 or HMPREF9377_RS13565 or HMPREF9377_RS18485) and unknown gene and (HMPREF9377_RS13560 or HMPREF9377_RS18060) | -
METabc: L-methionine transport via ABC system | ATP [cytosol] + H2O [cytosol] + L-methionine [extracellular space] => ADP [cytosol] + H+ [cytosol] + L-methionine [cytosol] + phosphate [cytosol] | several | - | 699186.3.1071_23.peg or 699186.3.1810_24.peg or 699186.3.2603_26.peg or 699186.3.2604_27.peg or 699186.3.2605_28.peg or 699186.3.2611_23.peg or 699186.3.2612_24.peg or 699186.3.2613_25.peg or 699186.3.2689_23.peg or 699186.3.2690_24.peg or 699186.3.2691_25.peg | -
MK8t: Menaquinone Secretion/ Uptake (Menaquinone 8) | Menaquinone 8 [cytosol] <=> Menaquinone 8 [extracellular space] | several | - | - | -
MNLpts: mannitol transport via PEP:Pyr PTS | D-Mannitol [extracellular space] + Phosphoenolpyruvate [cytosol] => D-Mannitol 1-phosphate [cytosol] + Pyruvate [cytosol] | several | - | (HMPREF9377_RS06870 or HMPREF9377_RS06855) and unknown gene and HMPREF9377_RS17425 and (HMPREF9377_RS06880 or HMPREF9377_RS06860) and (HMPREF9377_RS06880 or HMPREF9377_RS06860) | -
MNabc: manganese transport via ABC system | ATP [cytosol] + H2O [cytosol] + Mn2+ [extracellular space] => ADP [cytosol] + H+ [cytosol] + Mn2+ [cytosol] + phosphate [cytosol] | several | 3.6.3.35 | (HMPREF9377_RS18095 or HMPREF9377_RS06350) and unknown gene and (HMPREF9377_RS06355 or HMPREF9377_RS18090) and (HMPREF9377_RS18085 or HMPREF9377_RS06360) | -
MNt2: manganese transport in via proton symport | H+ [extracellular space] + Mn2+ [extracellular space] => H+ [cytosol] + Mn2+ [cytosol] | several | - | HMPREF9377_RS06075 or HMPREF9377_RS14850 | -
MQN7te: Menaquinone 7 secretion | Menaquinone 7 [cytosol] => Menaquinone 7 [extracellular space] | several | - | - | -
MTHFTe: Transport of Thf, Extracellular | 5-Methyltetrahydrofolate [cytosol] => 5-Methyltetrahydrofolate [extracellular space] | several | - | - | -
NACabc: Nicotinic acid transport in via ABC transporter | ATP [cytosol] + H2O [cytosol] + Nicotinate [extracellular space] => ADP [cytosol] + H+ [cytosol] + Nicotinate [cytosol] + phosphate [cytosol] | several | - | 699186.3.1494.peg | -
NAt3_1: Sodium Proton Antiporter (H:Na Is 1:1) | H+ [extracellular space] + Sodium [cytosol] <=> H+ [cytosol] + Sodium [extracellular space] | several | - | (HMPREF9377_RS07795 or HMPREF9377_RS13805) or ((WP_002367967.1 or WP_002383673.1) and (HMPREF9377_RS13805 or HMPREF9377_RS07795)) | -
NH4tb: Transport of Ammonium ion | Ammonium [extracellular space] <=> Ammonium [cytosol] | several | 3.2.1.18 | - | -
NMNP: NMN permease | NMN [extracellular space] => NMN [cytosol] | several | - | 699186.3.2537_8.peg | -
O2t5i: O2 transport in via diffusion | O2 [extracellular space] => O2 [cytosol] | several | - | - | -
PBt: Lead (Pb+2) ABC transporter | ATP [cytosol] + H2O [cytosol] + Lead [cytosol] => ADP [cytosol] + H+ [cytosol] + Lead [extracellular space] + phosphate [cytosol] | several | - | HMPREF9377_RS16010 or HMPREF9377_RS13135 or HMPREF9377_RS11555 or HMPREF9377_RS04990 | -
PIabc: phosphate transport via ABC system | ATP [cytosol] + H2O [cytosol] + phosphate [extracellular space] => ADP [cytosol] + H+ [cytosol] + 2 phosphate [cytosol] | several | 3.6.3.27 | (HMPREF9377_RS10100 or HMPREF9377_RS07175) and HMPREF9377_RS10110 and HMPREF9377_RS10105 and (HMPREF9377_RS10120 or HMPREF9377_RS10115) | -
PIt6b: Transport of Orthophosphate | H+ [extracellular space] + phosphate [extracellular space] <=> H+ [cytosol] + phosphate [cytosol] | several | 3.2.1.18 | HMPREF9377_RS10590 | -
PNTOabc: Pantothenate transport via ECF transporter | ATP [cytosol] + H2O [cytosol] + (R)-Pantothenate [extracellular space] => ADP [cytosol] + H+ [cytosol] + phosphate [cytosol] + (R)-Pantothenate [cytosol] | several | - | - | -
PPIt2e: Diphosphate export via proton symport | H+ [cytosol] + Diphosphate [cytosol] => H+ [extracellular space] + Diphosphate [extracellular space] | several | - | HMPREF9377_RS10590 | -
PROabc: L-proline transport via ABC system | ATP [cytosol] + H2O [cytosol] + L-proline [extracellular space] => ADP [cytosol] + H+ [cytosol] + phosphate [cytosol] + L-proline [cytosol] | several | - | HMPREF9377_RS17220 or HMPREF9377_RS17225 | -
PTRCabc: Putrescine-ABC transport | ATP [cytosol] + H2O [cytosol] + Putrescine [extracellular space] => ADP [cytosol] + H+ [cytosol] + phosphate [cytosol] + Putrescine [cytosol] | several | 3.6.3.31 | (HMPREF9377_RS12895 or HMPREF9377_RS08930) and (HMPREF9377_RS12900 or HMPREF9377_RS08940) and unknown genes and (HMPREF9377_RS12905 or HMPREF9377_RS08935) and unknown gene and (HMPREF9377_RS12910 or HMPREF9377_RS08925) | -
PYDAMabc: Pyridoxamine transport via ECF transporter | ATP [cytosol] + H2O [cytosol] + Pyridoxamine [extracellular space] => ADP [cytosol] + H+ [cytosol] + phosphate [cytosol] + Pyridoxamine [cytosol] | several | - | - | -
PYDXNabc: Pyridoxine transport via ECF transporter | ATP [cytosol] + H2O [cytosol] + Pyridoxine [extracellular space] => ADP [cytosol] + H+ [cytosol] + phosphate [cytosol] + Pyridoxine [cytosol] | several | - | - | -
PYDXabc: Pyridoxal transport via ECF transporter | ATP [cytosol] + H2O [cytosol] + Pyridoxal [extracellular space] => ADP [cytosol] + H+ [cytosol] + phosphate [cytosol] + Pyridoxal [cytosol] | several | - | - | -
Q8abc: Ubiquinone-8 uptake via ABC transporter | ATP [cytosol] + H2O [cytosol] + Ubiquinone-8 [extracellular space] => ADP [cytosol] + H+ [cytosol] + phosphate [cytosol] + Ubiquinone-8 [cytosol] | several | - | - | -
R406te: beta-glucuronidase reaction product export R406 | R406 [cytosol] => R406 [extracellular space] | several | - | - | -
R788t2: R788 (Fostamatinib) transport in via proton symport | H+ [extracellular space] + R788 (Fostamatinib) [extracellular space] => H+ [cytosol] + R788 (Fostamatinib) [cytosol] | several | - | - | -
RIBFLVt2r: riboflavin transport in via proton symport reversible | H+ [extracellular space] + Riboflavin [extracellular space] <=> H+ [cytosol] + Riboflavin [cytosol] | several | - | HMPREF9377_RS07955 | -
SALCpts: salicin transport via PEP:Pyr PTS | Phosphoenolpyruvate [cytosol] + Salicin [extracellular space] => Pyruvate [cytosol] + Salicin 6-phosphate [cytosol] | several | - | (HMPREF9377_RS13255 or HMPREF9377_RS09615) and (HMPREF9377_RS13255 or HMPREF9377_RS09615) and HMPREF9377_RS17425 and (HMPREF9377_RS09615 or HMPREF9377_RS13255) and unknown gene | -
SBTpts: D sorbitol transport via PEPPyr PTS | Phosphoenolpyruvate [cytosol] + D-glucitol [extracellular space] => Pyruvate [cytosol] + D-Sorbitol 6-phosphate [cytosol] | several | - | unknown gene and HMPREF9377_RS16350 and HMPREF9377_RS16355 and HMPREF9377_RS17425 and unknown gene | -
SERt2r: L-serine reversible transport via proton symport | H+ [extracellular space] + L-serine [extracellular space] <=> H+ [cytosol] + L-serine [cytosol] | several | - | - | -
SO4t2: sulfate transport in via proton symport | H+ [extracellular space] + sulfate [extracellular space] <=> H+ [cytosol] + sulfate [cytosol] | several | - | WP_002368165.1 or HMPREF9377_RS14300 or HMPREF9377_RS11775 | -
SPMDabc: spermidine transport via ABC system | ATP [cytosol] + H2O [cytosol] + Spermidine [extracellular space] => ADP [cytosol] + H+ [cytosol] + phosphate [cytosol] + Spermidine [cytosol] | several | 3.6.3.31 | (HMPREF9377_RS12910 or HMPREF9377_RS08925) and unknown genes and (HMPREF9377_RS12905 or HMPREF9377_RS08935) and unknown gene and (HMPREF9377_RS12900 or HMPREF9377_RS08940) and (HMPREF9377_RS08930 or HMPREF9377_RS12895) | -
SUCCt2r: succinate transport via proton symport | H+ [extracellular space] + Succinate [extracellular space] <=> H+ [cytosol] + Succinate [cytosol] | several | - | - | -
SUCpts: sucrose transport via PEP:Pyr PTS | Phosphoenolpyruvate [cytosol] + Sucrose [extracellular space] => Pyruvate [cytosol] + Sucrose 6-phosphate [cytosol] | several | 2.7.1.69 | (HMPREF9377_RS14555 or HMPREF9377_RS10625 or HMPREF9377_RS07670) and unknown gene and HMPREF9377_RS17425 and (HMPREF9377_RS10625 or HMPREF9377_RS07670 or HMPREF9377_RS14555) | -
THFte: Tetrahydrofolate secretion | 5,6,7,8-Tetrahydrofolate [cytosol] => 5,6,7,8-Tetrahydrofolate [extracellular space] | several | - | - | -
THMabc: thiamine transport via ABC system | ATP [cytosol] + H2O [cytosol] + Thiamin [extracellular space] => ADP [cytosol] + H+ [cytosol] + phosphate [cytosol] + Thiamin [cytosol] | several | - | 699186.3.1571.peg | -
THMt3: Thiamine Transport in via Proton Antiport | H+ [cytosol] + Thiamin [extracellular space] <=> H+ [extracellular space] + Thiamin [cytosol] | several | - | HMPREF9377_RS14625 | -
THRt2r: L-threonine reversible transport via proton symport | H+ [extracellular space] + L-threonine [extracellular space] <=> H+ [cytosol] + L-threonine [cytosol] | several | - | - | -
TMAOt2r: Trimethylamine N-oxide transport via proton symport, reversible | H+ [extracellular space] + Trimethylamine N-oxide [extracellular space] <=> H+ [cytosol] + Trimethylamine N-oxide [cytosol] | several | - | - | -
TMAt2r: Trimethylamine transport via proton symport, reversible | H+ [extracellular space] + trimethylamine [extracellular space] <=> H+ [cytosol] + trimethylamine [cytosol] | several | - | - | -
TREpts: trehalose transport via PEP:Pyr PTS | Phosphoenolpyruvate [cytosol] + Trehalose [extracellular space] => Pyruvate [cytosol] + alpha,alpha-Trehalose 6-phosphate [cytosol] | several | 2.7.1.69 | unknown gene and HMPREF9377_RS17425 and HMPREF9377_RS11105 and HMPREF9377_RS11105 | -
TRPt2r: L-tryptophan reversible transport via proton symport | H+ [extracellular space] + L-tryptophan [extracellular space] <=> H+ [cytosol] + L-tryptophan [cytosol] | several | - | - | -
TYMt2r: Tyramine transport in via proton symport reversible | H+ [extracellular space] + Tyramine [extracellular space] <=> H+ [cytosol] + Tyramine [cytosol] | several | - | - | -
TYRt2r: L-tyrosine reversible transport via proton symport | H+ [extracellular space] + L-tyrosine [extracellular space] <=> H+ [cytosol] + L-tyrosine [cytosol] | several | - | 699186.3.2438.peg | -
URAt2: uracil transport in via proton symport | H+ [extracellular space] + uracil [extracellular space] => H+ [cytosol] + uracil [cytosol] | several | - | HMPREF9377_RS14625 or (WP_002357410.1 or HMPREF9377_RS10285) | -
VALt2r: L-valine reversible transport via proton symport | H+ [extracellular space] + L-valine [extracellular space] <=> H+ [cytosol] + L-valine [cytosol] | several | - | HMPREF9377_RS06570 | -
VALt4: L-Valine Transport in via Sodium Symport | Sodium [extracellular space] + L-valine [extracellular space] => Sodium [cytosol] + L-valine [cytosol] | several | - | 699186.3.520_27.peg | -
XANt2: xanthine transport in via proton symport | H+ [extracellular space] + Xanthine [extracellular space] => H+ [cytosol] + Xanthine [cytosol] | several | - | 699186.3.1273.peg or 699186.3.1327.peg | -
ZNabc: zinc transport via ABC system | ATP [cytosol] + H2O [cytosol] + Zinc [extracellular space] => ADP [cytosol] + H+ [cytosol] + phosphate [cytosol] + Zinc [cytosol] | several | 3.6.3.5 | HMPREF9377_RS04405 and HMPREF9377_RS04415 and HMPREF9377_RS04410 | -
r1144: Major Facilitator (Mfs) Tcdb:2.A.18.6.3 | L-glutamate [extracellular space] + Sodium [extracellular space] => L-glutamate [cytosol] + Sodium [cytosol] | several | - | HMPREF9377_RS13965 | -
r2137: Major Facilitator(MFS) TCDB:2.A.1.14.6 | Chloride [extracellular space] <=> Chloride [cytosol] | several | - | HMPREF9377_RS14315 | -
t7ACZP: 7-Aminoclonazepam transport, reversible, hypothetical reaction | 7-Aminoclonazepam [extracellular space] <=> 7-Aminoclonazepam [cytosol] | several | - | - | -
tANZP: 7-Amino Nitrozepam transport, reversible, hypothetical reaction | 7-Amino Nitrozepam [extracellular space] <=> 7-Amino Nitrozepam [cytosol] | several | - | - | -
tCAP: Chloramphenicol transport, reversible, hypothetical reaction | Chloramphenicol [extracellular space] <=> Chloramphenicol [cytosol] | several | - | - | -
tCZP: Clonazepam transport, reversible, hypothetical reaction | Clonazepam [extracellular space] <=> Clonazepam [cytosol] | several | - | - | -
tNCAP: Nitrosochloramphenicol transport, reversible, hypothetical reaction | Nitrosochloramphenicol [extracellular space] <=> Nitrosochloramphenicol [cytosol] | several | - | - | -
tNZP: Nitrazepam transport, reversible, hypothetical reaction | Nitrazepam, Benzalin, Neozepam [extracellular space] <=> Nitrazepam, Benzalin, Neozepam [cytosol] | several | - | - | -
Cuabc: Copper transport via ABC system | ATP [cytosol] + Cu2+ [extracellular space] + H2O [cytosol] => ADP [cytosol] + Cu2+ [cytosol] + H+ [cytosol] + phosphate [cytosol] | several | 3.6.3.4 | HMPREF9377_RS13815 or HMPREF9377_RS11555 or WP_002367847.1 or HMPREF9377_RS04990 or WP_002368137.1 or HMPREF9377_RS16010 or HMPREF9377_RS13135 | -
Cut1: Copper export via ATPase | ATP [cytosol] + Cu2+ [cytosol] + H2O [cytosol] => ADP [cytosol] + Cu2+ [extracellular space] + H+ [cytosol] + phosphate [cytosol] | several | 3.6.3, 3.6.3.4 | WP_002368137.1 or WP_002367847.1 or HMPREF9377_RS04990 or HMPREF9377_RS11555 or HMPREF9377_RS13815 or HMPREF9377_RS13135 or HMPREF9377_RS16010 | -
Kt1r: potassium transport via uniport reversible (facilitated diffusion) | potassium [extracellular space] <=> potassium [cytosol] | several | - | - | -
Kt3: potassium proton antiporter irreversible | H+ [extracellular space] + potassium [cytosol] => H+ [cytosol] + potassium [extracellular space] | several | - | HMPREF9377_RS13800 or HMPREF9377_RS03900 | -
MG2abc: magnesium transport via ABC system | ATP [cytosol] + H2O [cytosol] + magnesium [extracellular space] => ADP [cytosol] + H+ [cytosol] + magnesium [cytosol] + phosphate [cytosol] | several | 3.6.3.2 | - | -
MGt5: magnesium transport in/out via permease (no H+) | magnesium [cytosol] <=> magnesium [extracellular space] | several | - | HMPREF9377_RS05700 | -
RIBABCte: D-ribose transport out via ABC system | ATP [cytosol] + H2O [cytosol] + D-ribose [cytosol] => ADP [cytosol] + H+ [cytosol] + phosphate [cytosol] + D-ribose [extracellular space] | several | - | unknown gene and HMPREF9377_RS04045 and unknown genes | -
RIBabc: D-ribose transport via ABC system | ATP [cytosol] + H2O [cytosol] + D-ribose [extracellular space] => ADP [cytosol] + H+ [cytosol] + phosphate [cytosol] + D-ribose [cytosol] | several | 3.6.3.17 | (unknown gene and HMPREF9377_RS04045 and unknown genes or HMPREF9377_RS04040 | -